One subsystem of GCF_001424045 (apachecolab/GEM-Generation-Pipeline), a genome-scale metabolic model of an organism or community that the file does not name: 11 reactions and 9 genes.
The model file names no subsystems; reactions are grouped by the subsystem or pathway that their identifiers have in BiGG, VMH, KEGG or MetaCyc, so a group may be only a fragment of its pathway.

- Iron(III) chelated carboxymycobactin T (R=8 carbon, final carbon is carboxyl group) [extracellular space] + H+ [periplasm] => Iron(III) chelated carboxymycobactin T (R=8 carbon, final carbon is carboxyl group) [periplasm] + H+ [cytosol]. Carboxymycobactin transport via ton system  extracellular, encoded by WP_062596482.1 and WP_062596483.1.
- ATP [cytosol] + Iron(III) chelated carboxymycobactin T (R=8 carbon, final carbon is carboxyl group) [periplasm] + H2O [cytosol] => ADP [cytosol] + Iron(III) chelated carboxymycobactin T (R=8 carbon, final carbon is carboxyl group) [cytosol] + H+ [cytosol] + Phosphate [cytosol]. Carboxymycobactin transport via ABC system  periplasm, encoded by WP_062596917.1 and WP_062596918.1 and WP_062596919.1.
- Carboxymycobactin T (R=8 carbon, final carbon is carboxyl group) [cytosol] + H+ [periplasm] => Carboxymycobactin T (R=8 carbon, final carbon is carboxyl group) [periplasm] + H+ [cytosol]. Carboxymycobactin secretion  to periplasm, no gene assigned.
- Carboxymycobactin T (R=8 carbon, final carbon is carboxyl group) [periplasm] + H+ [periplasm] => Carboxymycobactin T (R=8 carbon, final carbon is carboxyl group) [extracellular space] + H+ [cytosol]. Carboxymycobactin secretion  to extracellular, no gene assigned.
- ATP [cytosol] + Fe(III)dicitrate [periplasm] + H2O [cytosol] => ADP [cytosol] + Fe(III)dicitrate [cytosol] + H+ [cytosol] + Phosphate [cytosol]. Iron transport from ferric dicitrate via ABC system  periplasm, encoded by WP_062596917.1 and WP_062596918.1 and WP_062596919.1.
- 2 Citrate + Iron (Fe3+) <=> Fe(III)dicitrate in the cytosol. Ferric dicitrate chelation, spontaneous (no gene).
- 2 Fe(III)dicitrate + Reduced FMN => 4 Citrate + 2 Fe2+ + FMN C17H19N4O9P + 2 H+ in the cytosol. Ferric dicitrate reductase  fmn, encoded by WP_062592813.1.
- Ferrypyoverdine P putida KT2440 specific [extracellular space] + H+ [periplasm] => Ferrypyoverdine P putida KT2440 specific [periplasm] + H+ [cytosol]. Ferrypioverdine  Pputida specific  Ton dependent transport, encoded by WP_062596482.1 and WP_062596483.1.
- 2 Ferrypyoverdine P putida KT2440 specific + Reduced pyrroloquinoline-quinone <=> 2 Fe2+ + 2 H+ + Pyrroloquinoline-quinone + 2 Pyoverdine P putida specific in the periplasm. Ferrypyoverdine  dissociation reduction  Pputida specific, no gene assigned.
- ATP [cytosol] + H2O [cytosol] + Pyoverdine P putida specific [periplasm] => ADP [cytosol] + H+ [cytosol] + Phosphate [cytosol] + Pyoverdine P putida specific [extracellular space]. Pyoverdine export system, encoded by WP_062595481.1 and WP_062595923.1 and WP_082477230.1.
- Iron (Fe3+) + Pyoverdine P putida specific <=> Ferrypyoverdine P putida KT2440 specific in the extracellular space. Ferripyoverdine complex formation  P putida KT2440 specific, spontaneous (no gene).

Subsystem: Iron uptake and metabolism